A KEGG organism pathway
Organism: Roseomonas sp. FDAARGOS_362 (Prokaryotes > Bacteria > Alphaproteobacteria > Roseomonas) (part 4 of 9)
Derived from the reference map by orthology, which does not show that the pathway is active here.

## Reaction sequence 54
9. Cobalt-precorrin 6 <=> Cobalt-dihydro-precorrin 6. Cobalt-precorrin 6 + NADH + H+ <=> Cobalt-dihydro-precorrin 6 + NAD+ (R05812, EC 1.3.1.106). Catalysed by precorrin-6A/cobalt-precorrin-6A reductase: CTJ15_10600.
10. Cobalt-dihydro-precorrin 6 <=> Cobalt-precorrin 7. Cobalt-dihydro-precorrin 6 + S-Adenosyl-L-methionine <=> Cobalt-precorrin 7 + S-Adenosyl-L-homocysteine + CO2 (R07774, EC 2.1.1.196). Catalysed by precorrin-6B C5,15-methyltransferase / cobalt-precorrin-6B C5,C15-methyltransferase: CTJ15_10605.
11. Cobalt-precorrin 7 <=> Cobalt-precorrin 8. Cobalt-precorrin 7 + S-Adenosyl-L-methionine <=> Cobalt-precorrin 8 + S-Adenosyl-L-homocysteine (R07775, EC 2.1.1.289). Catalysed by precorrin-6B C5,15-methyltransferase / cobalt-precorrin-6B C5,C15-methyltransferase: CTJ15_10605.
12. Cobalt-precorrin 8 <=> Cobyrinate (R05814, EC 5.4.99.60). Catalysed by precorrin-8X/cobalt-precorrin-8 methylmutase: CTJ15_10585.
13. Cobyrinate <=> Cob(II)yrinate a,c diamide. Cobyrinate + 2 L-Glutamine + 2 ATP + 2 H2O <=> Cob(II)yrinate a,c diamide + 2 L-Glutamate + 2 ADP + 2 Orthophosphate (R05815, EC 6.3.5.11). Catalysed by cobyrinic acid a,c-diamide synthase: CTJ15_10625.

## Reaction sequence 55 (genes listed for only part of it)
1. L-Methionine <=> S-Adenosyl-L-methionine. Orthophosphate + Diphosphate + S-Adenosyl-L-methionine <=> ATP + L-Methionine + H2O (R00177, EC 2.5.1.6). Catalysed by S-adenosylmethionine synthetase: CTJ15_16865.
2. S-Adenosyl-L-methionine <=> S-Adenosylmethioninamine. S-Adenosyl-L-methionine + H+ <=> S-Adenosylmethioninamine + CO2 (R00178, EC 4.1.1.50). Catalysed by S-adenosylmethionine decarboxylase: speD (CTJ15_23455).
3. S-Adenosylmethioninamine <=> 5'-Methylthioadenosine. S-Adenosylmethioninamine + Putrescine <=> 5'-Methylthioadenosine + Spermidine (R01920, EC 2.5.1.16). Catalysed by spermidine synthase: CTJ15_23460.
4. 5'-Methylthioadenosine <=> 5-Methylthio-D-ribose. 5'-Methylthioadenosine + H2O <=> Adenine + 5-Methylthio-D-ribose (R01401, EC 3.2.2.9). Catalysed by adenosylhomocysteine nucleosidase: CTJ15_07685.
5. 5-Methylthio-D-ribose <=> S-Methyl-5-thio-D-ribose 1-phosphate. Reaction R04143. No gene is listed for this step.
- Alternative to steps 4-5: 5'-Methylthioadenosine <=> S-Methyl-5-thio-D-ribose 1-phosphate. 5'-Methylthioadenosine + Orthophosphate <=> Adenine + S-Methyl-5-thio-D-ribose 1-phosphate (R01402, EC 2.4.2.28). Catalysed by 5'-methylthioadenosine phosphorylase: CTJ15_21880; purine-nucleoside/S-methyl-5'-thioadenosine phosphorylase / adenosine deaminase: CTJ15_21940.
6. S-Methyl-5-thio-D-ribose 1-phosphate <=> S-Methyl-5-thio-D-ribulose 1-phosphate (R04420, EC 5.3.1.23). Catalysed by methylthioribose-1-phosphate isomerase: mtnA (CTJ15_23280).
7. S-Methyl-5-thio-D-ribulose 1-phosphate <=> 2,3-Diketo-5-methylthiopentyl-1-phosphate. S-Methyl-5-thio-D-ribulose 1-phosphate <=> 2,3-Diketo-5-methylthiopentyl-1-phosphate + H2O (R07392, EC 4.2.1.109). Catalysed by methylthioribulose-1-phosphate dehydratase: CTJ15_05720.
8. 2,3-Diketo-5-methylthiopentyl-1-phosphate <=> 2-Hydroxy-3-keto-5-methylthiopentenyl-1-phosphate. Reaction R07393. No gene is listed for this step.
9. 2-Hydroxy-3-keto-5-methylthiopentenyl-1-phosphate <=> 1,2-Dihydroxy-5-(methylthio)pent-1-en-3-one. 2-Hydroxy-3-keto-5-methylthiopentenyl-1-phosphate + H2O <=> 1,2-Dihydroxy-5-(methylthio)pent-1-en-3-one + Orthophosphate (R07394, EC 3.1.3.87). Catalysed by 2-hydroxy-3-keto-5-methylthiopentenyl-1-phosphate phosphatase: CTJ15_00470.
- Alternative to steps 8-9: 2,3-Diketo-5-methylthiopentyl-1-phosphate <=> 1,2-Dihydroxy-5-(methylthio)pent-1-en-3-one. 2,3-Diketo-5-methylthiopentyl-1-phosphate + H2O <=> 1,2-Dihydroxy-5-(methylthio)pent-1-en-3-one + Orthophosphate (R07395, EC 3.1.3.77). Catalysed by enolase-phosphatase E1: mtnC (CTJ15_05710).
10. 1,2-Dihydroxy-5-(methylthio)pent-1-en-3-one <=> 4-Methylthio-2-oxobutanoic acid. 1,2-Dihydroxy-5-(methylthio)pent-1-en-3-one + Oxygen <=> 4-Methylthio-2-oxobutanoic acid + Formate (R07364, EC 1.13.11.54). Catalysed by 1,2-dihydroxy-3-keto-5-methylthiopentene dioxygenase: CTJ15_05715.
11. 4-Methylthio-2-oxobutanoic acid => L-Methionine. Reaction R07396 or R12507. No gene is listed for this step.

## Reaction sequence 56 (genes listed for only part of it)
1. L-Glutamate <=> L-Glutamyl-tRNA(Glu). tRNA(Glu) + L-Glutamate + ATP <=> L-Glutamyl-tRNA(Glu) + Diphosphate + AMP (R05578, EC 6.1.1.17). Catalysed by glutamyl-tRNA synthetase: CTJ15_05335, CTJ15_08335.
2. L-Glutamyl-tRNA(Glu) <=> (S)-4-Amino-5-oxopentanoate. Reaction R04109. No gene is listed for this step.
3. (S)-4-Amino-5-oxopentanoate <=> 5-Aminolevulinate. 5-Aminolevulinate <=> (S)-4-Amino-5-oxopentanoate (R02272, EC 5.4.3.8). Catalysed by glutamate-1-semialdehyde 2,1-aminomutase: CTJ15_00465, CTJ15_17420.
4. 5-Aminolevulinate <=> Porphobilinogen. 2 5-Aminolevulinate <=> Porphobilinogen + 2 H2O (R00036, EC 4.2.1.24). Catalysed by porphobilinogen synthase: CTJ15_08590.
5. Porphobilinogen <=> Hydroxymethylbilane. 4 Porphobilinogen + H2O <=> Hydroxymethylbilane + 4 Ammonia (R00084, EC 2.5.1.61). Catalysed by hydroxymethylbilane synthase: CTJ15_11400, CTJ15_16495.
6. Hydroxymethylbilane <=> Uroporphyrinogen III. Hydroxymethylbilane <=> Uroporphyrinogen III + H2O (R03165, EC 4.2.1.75). Catalysed by uroporphyrinogen-III synthase: CTJ15_11395, CTJ15_20895.
7. Uroporphyrinogen III <=> Coproporphyrinogen III. Uroporphyrinogen III <=> Coproporphyrinogen III + 4 CO2 (R03197, EC 4.1.1.37). Catalysed by uroporphyrinogen decarboxylase: CTJ15_17960.
8. Coproporphyrinogen III <=> Protoporphyrinogen IX. Coproporphyrinogen III + Oxygen <=> Protoporphyrinogen IX + 2 CO2 + 2 H2O (R03220, EC 1.3.3.3). Catalysed by coproporphyrinogen III oxidase: CTJ15_21860. Alternatively: Coproporphyrinogen III + 2 S-Adenosyl-L-methionine <=> Protoporphyrinogen IX + 2 CO2 + 2 L-Methionine + 2 5'-Deoxyadenosine (R06895, EC 1.3.98.3). Catalysed by oxygen-independent coproporphyrinogen III oxidase: hemN (CTJ15_14325).
9. Protoporphyrinogen IX <=> Protoporphyrin. Protoporphyrinogen IX + 3 Acceptor <=> Protoporphyrin + 3 Reduced acceptor (R12605, EC 1.3.99.-). Catalysed by protoporphyrinogen IX oxidase: CTJ15_00180, CTJ15_18260.
10. Protoporphyrin <=> Heme. Protoporphyrin + Fe2+ <=> Heme + 2 H+ (R00310, EC 4.98.1.1). Catalysed by protoporphyrin/coproporphyrin ferrochelatase: CTJ15_16490, hemH (CTJ15_18270).

## Reaction sequence 57 (genes listed for only part of it)
1. Uroporphyrinogen III <=> Precorrin 2. Reaction R03194 (cobA), as in step 1 of reaction sequence 54.
2. Precorrin 2 <=> Precorrin 3A. S-Adenosyl-L-methionine + Precorrin 2 <=> S-Adenosyl-L-homocysteine + Precorrin 3A + H+ (R03948, EC 2.1.1.130). Catalysed by precorrin-2/cobalt-factor-2 C20-methyltransferase: CTJ15_10590.
3. Precorrin 3A <=> Precorrin 3B. Precorrin 3A + Oxygen + NADH + H+ <=> Precorrin 3B + NAD+ + H2O (R05217, EC 1.14.13.83). Catalysed by precorrin-3B synthase: cobG (CTJ15_10580).
4. Precorrin 3B <=> Precorrin 4. S-Adenosyl-L-methionine + Precorrin 3B <=> S-Adenosyl-L-homocysteine + Precorrin 4 (R05180, EC 2.1.1.131). Catalysed by precorrin-3B C17-methyltransferase / cobalt-factor III methyltransferase: cobJ.
5. Precorrin 4 <=> Precorrin 5. S-Adenosyl-L-methionine + Precorrin 4 <=> S-Adenosyl-L-homocysteine + Precorrin 5 (R05181, EC 2.1.1.133). Catalysed by precorrin-4/cobalt-precorrin-4 C11-methyltransferase: cobM.
6. Precorrin 5 <=> Precorrin 6X. Reaction R05219. No gene is listed for this step.
7. Precorrin 6X <=> Precorrin 6Y. Precorrin 6Y + NADP+ <=> Precorrin 6X + NADPH + H+ (R05150, EC 1.3.1.54). Catalysed by precorrin-6A/cobalt-precorrin-6A reductase: CTJ15_10600.
8. Precorrin 6Y <=> Precorrin 8X. 2 S-Adenosyl-L-methionine + Precorrin 6Y <=> 2 S-Adenosyl-L-homocysteine + Precorrin 8X + CO2 (R05149, EC 2.1.1.132). Catalysed by precorrin-6B C5,15-methyltransferase / cobalt-precorrin-6B C5,C15-methyltransferase: CTJ15_10605.
9. Precorrin 8X <=> Hydrogenobyrinate (R05177, EC 5.4.99.61). Catalysed by precorrin-8X/cobalt-precorrin-8 methylmutase: CTJ15_10585.
10. Hydrogenobyrinate <=> Hydrogenobyrinate a,c diamide. Hydrogenobyrinate + 2 L-Glutamine + 2 ATP + 2 H2O <=> Hydrogenobyrinate a,c diamide + 2 Orthophosphate + 2 L-Glutamate + 2 ADP (R05224, EC 6.3.5.9). Catalysed by cobyrinic acid a,c-diamide synthase: CTJ15_10625.
11. Hydrogenobyrinate a,c diamide <=> Cob(II)yrinate a,c diamide. Hydrogenobyrinate a,c diamide + Cobalt ion + ATP + H2O <=> Cob(II)yrinate a,c diamide + Orthophosphate + ADP + H+ (R05227, EC 6.6.1.2). Catalysed by cobaltochelatase CobN: CTJ15_10575; cobaltochelatase CobS: cobS (CTJ15_04955); cobaltochelatase CobT: cobT (CTJ15_04950).

## Reaction sequence 58 (genes listed for only part of it)
1. GTP <=> Formamidopyrimidine nucleoside triphosphate. Reaction R00428 (folE), as in step 1 of reaction sequence 12.
2. Formamidopyrimidine nucleoside triphosphate <=> 2,5-Diaminopyrimidine nucleoside triphosphate. Reaction R05046 (folE), as in step 2 of reaction sequence 12.
3. 2,5-Diaminopyrimidine nucleoside triphosphate <=> 2,5-Diamino-6-(5'-triphosphoryl-3',4'-trihydroxy-2'-oxopentyl)-amino-4-oxopyrimidine. Reaction R05048 (folE), as in step 3 of reaction sequence 12.
4. 2,5-Diamino-6-(5'-triphosphoryl-3',4'-trihydroxy-2'-oxopentyl)-amino-4-oxopyrimidine <=> 7,8-Dihydroneopterin 3'-triphosphate. Reaction R04639 (folE), as in step 4 of reaction sequence 12.
5. 7,8-Dihydroneopterin 3'-triphosphate <=> Dihydroneopterin phosphate. Reaction R04638. No gene is listed for this step.
6. Dihydroneopterin phosphate <=> 7,8-Dihydroneopterin. Reaction R04621. No gene is listed for this step.
7. 7,8-Dihydroneopterin <=> 6-(Hydroxymethyl)-7,8-dihydropterin. 7,8-Dihydroneopterin <=> Glycolaldehyde + 6-(Hydroxymethyl)-7,8-dihydropterin (R03504, EC 4.1.2.25). Catalysed by 7,8-dihydroneopterin aldolase/epimerase/oxygenase: CTJ15_22285.
8. 6-(Hydroxymethyl)-7,8-dihydropterin <=> 6-Hydroxymethyl-7,8-dihydropterin diphosphate. ATP + 6-(Hydroxymethyl)-7,8-dihydropterin <=> AMP + 6-Hydroxymethyl-7,8-dihydropterin diphosphate (R03503, EC 2.7.6.3). Catalysed by 2-amino-4-hydroxy-6-hydroxymethyldihydropteridine diphosphokinase: folK (CTJ15_08520).
9. From the product of step 7: 6-(Hydroxymethyl)-7,8-dihydropterin <=> Dihydropteroate. 6-(Hydroxymethyl)-7,8-dihydropterin + 4-Aminobenzoate <=> Dihydropteroate + H2O (R03066, EC 2.5.1.15). Catalysed by dihydropteroate synthase: folP (CTJ15_06605).
10. From the product of step 8: 6-Hydroxymethyl-7,8-dihydropterin diphosphate <=> Dihydropteroate. 6-Hydroxymethyl-7,8-dihydropterin diphosphate + 4-Aminobenzoate <=> Diphosphate + Dihydropteroate (R03067, EC 2.5.1.15). Catalysed by dihydropteroate synthase: folP.
11. Dihydropteroate <=> Dihydrofolate. ATP + Dihydropteroate + L-Glutamate <=> ADP + Orthophosphate + Dihydrofolate (R02237, EC 6.3.2.12, 6.3.2.17). Catalysed by dihydrofolate synthase / folylpolyglutamate synthase: CTJ15_15440.
12. Dihydrofolate <=> Tetrahydrofolate. Reaction R00936 or R00939. No gene is listed for this step.

## Reaction sequence 59 (genes listed for only part of it)
1. UDP-N-acetyl-alpha-D-glucosamine <=> UDP-3-O-(3-hydroxytetradecanoyl)-N-acetylglucosamine. (3R)-3-Hydroxytetradecanoyl-[acyl-carrier protein] + UDP-N-acetyl-alpha-D-glucosamine <=> Acyl-carrier protein + UDP-3-O-(3-hydroxytetradecanoyl)-N-acetylglucosamine (R04567, EC 2.3.1.129). Catalysed by UDP-N-acetylglucosamine acyltransferase: CTJ15_07070.
2. UDP-3-O-(3-hydroxytetradecanoyl)-N-acetylglucosamine <=> UDP-3-O-(3-hydroxytetradecanoyl)-D-glucosamine. UDP-3-O-(3-hydroxytetradecanoyl)-N-acetylglucosamine + H2O <=> UDP-3-O-(3-hydroxytetradecanoyl)-D-glucosamine + Acetate (R04587, EC 3.5.1.108). Catalysed by UDP-3-O-[3-hydroxymyristoyl] N-acetylglucosamine deacetylase: CTJ15_23015.
3. UDP-3-O-(3-hydroxytetradecanoyl)-D-glucosamine <=> UDP-2,3-bis(3-hydroxytetradecanoyl)glucosamine. UDP-3-O-(3-hydroxytetradecanoyl)-D-glucosamine + (3R)-3-Hydroxytetradecanoyl-[acyl-carrier protein] <=> UDP-2,3-bis(3-hydroxytetradecanoyl)glucosamine + Acyl-carrier protein (R04550, EC 2.3.1.191). Catalysed by UDP-3-O-[3-hydroxymyristoyl] glucosamine N-acyltransferase: lpxD (CTJ15_07060).
4. UDP-2,3-bis(3-hydroxytetradecanoyl)glucosamine <=> Lipid X. UDP-2,3-bis(3-hydroxytetradecanoyl)glucosamine + H2O <=> UMP + Lipid X (R04549, EC 3.6.1.54). Catalysed by UDP-2,3-diacylglucosamine hydrolase: CTJ15_07075.
5. UDP-2,3-bis(3-hydroxytetradecanoyl)glucosamine + Lipid X <=> Lipid A disaccharide. UDP-2,3-bis(3-hydroxytetradecanoyl)glucosamine + Lipid X <=> UDP + Lipid A disaccharide (R04606, EC 2.4.1.182). Catalysed by lipid-A-disaccharide synthase: lpxB (CTJ15_06740).
6. Lipid A disaccharide <=> 2,3,2'3'-Tetrakis(3-hydroxytetradecanoyl)-D-glucosaminyl-1,6-beta-D-glucosamine 1,4'-bisphosphate. ATP + Lipid A disaccharide <=> ADP + 2,3,2'3'-Tetrakis(3-hydroxytetradecanoyl)-D-glucosaminyl-1,6-beta-D-glucosamine 1,4'-bisphosphate (R04657, EC 2.7.1.130). Catalysed by tetraacyldisaccharide 4'-kinase: lpxK (CTJ15_15375).
7. 2,3,2'3'-Tetrakis(3-hydroxytetradecanoyl)-D-glucosaminyl-1,6-beta-D-glucosamine 1,4'-bisphosphate <=> 3-Deoxy-D-manno-octulosonyl-lipid IV(A). 2,3,2'3'-Tetrakis(3-hydroxytetradecanoyl)-D-glucosaminyl-1,6-beta-D-glucosamine 1,4'-bisphosphate + CMP-3-deoxy-D-manno-octulosonate <=> 3-Deoxy-D-manno-octulosonyl-lipid IV(A) + CMP (R04658, EC 2.4.99.12). Catalysed by 3-deoxy-D-manno-octulosonic-acid transferase: CTJ15_15370.
8. 3-Deoxy-D-manno-octulosonyl-lipid IV(A) <=> KDO2-lipid IVA. 3-Deoxy-D-manno-octulosonyl-lipid IV(A) + CMP-3-deoxy-D-manno-octulosonate <=> KDO2-lipid IVA + CMP (R05074, EC 2.4.99.13). Catalysed by 3-deoxy-D-manno-octulosonic-acid transferase: CTJ15_15370.
9. KDO2-lipid IVA <=> Lauroyl-KDO2-lipid IV(A). Dodecanoyl-[acyl-carrier protein] + KDO2-lipid IVA <=> Lauroyl-KDO2-lipid IV(A) + Acyl-carrier protein (R05146, EC 2.3.1.241). Catalysed by Kdo2-lipid IVA lauroyltransferase/acyltransferase: CTJ15_11680.
10. Lauroyl-KDO2-lipid IV(A) <=> KDO2-lipid A. Reaction R05075. No gene is listed for this step.

## Reaction sequence 60 (genes listed for only part of it)
1. beta-D-Glucose 6-phosphate <=> D-Glucono-1,5-lactone 6-phosphate. beta-D-Glucose 6-phosphate + NADP+ <=> D-Glucono-1,5-lactone 6-phosphate + NADPH + H+ (R02736, EC 1.1.1.363, 1.1.1.49). Catalysed by glucose-6-phosphate 1-dehydrogenase: zwf (CTJ15_14965). Alternatively: beta-D-Glucose 6-phosphate + NAD+ <=> D-Glucono-1,5-lactone 6-phosphate + NADH + H+ (R10907, EC 1.1.1.363). Catalysed by glucose-6-phosphate 1-dehydrogenase: zwf.
2. D-Glucono-1,5-lactone 6-phosphate <=> 6-Phospho-D-gluconate. Reaction R02035. No gene is listed for this step.
3. 6-Phospho-D-gluconate <=> D-Ribulose 5-phosphate. Reaction R01528 or R10221. No gene is listed for this step.
4. D-Ribulose 5-phosphate <=> D-Xylulose 5-phosphate. Reaction R01529 (CTJ15_13285), as in step 4 of reaction sequence 26.
5. From the product of step 3: D-Ribulose 5-phosphate <=> D-Ribose 5-phosphate. Reaction R01056 (rpiB), as in step 5 of reaction sequence 26.
6. D-Ribose 5-phosphate + D-Xylulose 5-phosphate <=> Sedoheptulose 7-phosphate + D-Glyceraldehyde 3-phosphate. Reaction R01641 (tkt), as in step 3 of reaction sequence 26.
7. Sedoheptulose 7-phosphate + D-Glyceraldehyde 3-phosphate <=> D-Erythrose 4-phosphate + D-Fructose 6-phosphate. Reaction R08575 (fsa), as in step 2 of reaction sequence 26.
8. D-Erythrose 4-phosphate + D-Xylulose 5-phosphate <=> D-Fructose 6-phosphate + D-Glyceraldehyde 3-phosphate. Reaction R01067 (tkt), as in step 1 of reaction sequence 26.
9. D-Fructose 6-phosphate <=> alpha-D-Glucose 6-phosphate. Reaction R13199 (CTJ15_14755), as in step 2 of reaction sequence 7.
10. alpha-D-Glucose 6-phosphate <=> beta-D-Glucose 6-phosphate (R02739, EC 5.3.1.9). Catalysed by glucose-6-phosphate isomerase: CTJ15_14755.

## Reaction sequence 61
1. Phenylacetic acid <=> Phenylacetyl-CoA. ATP + Phenylacetic acid + CoA <=> AMP + Diphosphate + Phenylacetyl-CoA (R02539, EC 6.2.1.30). Catalysed by phenylacetate-CoA ligase: paaF (CTJ15_16090).
2. Phenylacetyl-CoA <=> 2-(1,2-Epoxy-1,2-dihydrophenyl)acetyl-CoA. Phenylacetyl-CoA + Oxygen + NADPH + H+ <=> 2-(1,2-Epoxy-1,2-dihydrophenyl)acetyl-CoA + H2O + NADP+ (R09838, EC 1.14.13.149). Catalysed by ring-1,2-phenylacetyl-CoA epoxidase subunit PaaA: CTJ15_16120; ring-1,2-phenylacetyl-CoA epoxidase subunit PaaB: CTJ15_16115; ring-1,2-phenylacetyl-CoA epoxidase subunit PaaC: paaI (CTJ15_16110); ring-1,2-phenylacetyl-CoA epoxidase subunit PaaD: paaJ (CTJ15_16105); ring-1,2-phenylacetyl-CoA epoxidase subunit PaaE: CTJ15_16100.
3. 2-(1,2-Epoxy-1,2-dihydrophenyl)acetyl-CoA <=> 2-Oxepin-2(3H)-ylideneacetyl-CoA (R09837, EC 5.3.3.18). Catalysed by 2-(1,2-epoxy-1,2-dihydrophenyl)acetyl-CoA isomerase: CTJ15_16085.
4. 2-Oxepin-2(3H)-ylideneacetyl-CoA <=> 3-Oxo-5,6-dehydrosuberyl-CoA semialdehyde. 2-Oxepin-2(3H)-ylideneacetyl-CoA + H2O <=> 3-Oxo-5,6-dehydrosuberyl-CoA semialdehyde (R09836, EC 3.3.2.12). Catalysed by oxepin-CoA hydrolase / 3-oxo-5,6-dehydrosuberyl-CoA semialdehyde dehydrogenase: CTJ15_16080.
5. 3-Oxo-5,6-dehydrosuberyl-CoA semialdehyde <=> 3-Oxo-5,6-dehydrosuberyl-CoA. 3-Oxo-5,6-dehydrosuberyl-CoA semialdehyde + NADP+ + H2O <=> 3-Oxo-5,6-dehydrosuberyl-CoA + NADPH + H+ (R09820, EC 1.2.1.91). Catalysed by oxepin-CoA hydrolase / 3-oxo-5,6-dehydrosuberyl-CoA semialdehyde dehydrogenase: CTJ15_16080.
6. 3-Oxo-5,6-dehydrosuberyl-CoA <=> 5-Carboxy-2-pentenoyl-CoA. 3-Oxo-5,6-dehydrosuberyl-CoA + CoA <=> 5-Carboxy-2-pentenoyl-CoA + Acetyl-CoA (R09839, EC 2.3.1.223). Catalysed by 2-(1,2-epoxy-1,2-dihydrophenyl)acetyl-CoA isomerase: CTJ15_16085.
7. 5-Carboxy-2-pentenoyl-CoA <=> (3S)-3-Hydroxyadipyl-CoA. 5-Carboxy-2-pentenoyl-CoA + H2O <=> (3S)-3-Hydroxyadipyl-CoA (R06942, EC 4.2.1.17). Catalysed by enoyl-CoA hydratase: CTJ15_05275.
8. (3S)-3-Hydroxyadipyl-CoA <=> 3-Oxoadipyl-CoA. (3S)-3-Hydroxyadipyl-CoA + NAD+ <=> 3-Oxoadipyl-CoA + NADH + H+ (R06941, EC 1.1.1.157). Catalysed by 3-hydroxybutyryl-CoA dehydrogenase: CTJ15_13335.
9. 3-Oxoadipyl-CoA <=> Succinyl-CoA. Succinyl-CoA + Acetyl-CoA <=> CoA + 3-Oxoadipyl-CoA (R00829, EC 2.3.1.16). Catalysed by acetyl-CoA acyltransferase: CTJ15_01195, CTJ15_02310, CTJ15_18230.

## Reaction sequence 62 (genes listed for only part of it)
1. GTP <=> 2,5-Diamino-6-(5-phospho-D-ribosylamino)pyrimidin-4(3H)-one. GTP + 4 H2O <=> Formate + 2,5-Diamino-6-(5-phospho-D-ribosylamino)pyrimidin-4(3H)-one + 2 Orthophosphate (R00425, EC 3.5.4.25). Catalysed by GTP cyclohydrolase II: ribA (CTJ15_17335); 3,4-dihydroxy 2-butanone 4-phosphate synthase / GTP cyclohydrolase II: ribB (CTJ15_08625).
2. 2,5-Diamino-6-(5-phospho-D-ribosylamino)pyrimidin-4(3H)-one <=> 5-Amino-6-(5'-phosphoribosylamino)uracil. 2,5-Diamino-6-(5-phospho-D-ribosylamino)pyrimidin-4(3H)-one + H2O <=> 5-Amino-6-(5'-phosphoribosylamino)uracil + Ammonia (R03459, EC 3.5.4.26). Catalysed by diaminohydroxyphosphoribosylaminopyrimidine deaminase / 5-amino-6-(5-phosphoribosylamino)uracil reductase: ribD (CTJ15_08615), CTJ15_11180.
3. 5-Amino-6-(5'-phosphoribosylamino)uracil <=> 5-Amino-6-(5'-phospho-D-ribitylamino)uracil. 5-Amino-6-(5'-phospho-D-ribitylamino)uracil + NADP+ <=> 5-Amino-6-(5'-phosphoribosylamino)uracil + NADPH + H+ (R03458, EC 1.1.1.193). Catalysed by diaminohydroxyphosphoribosylaminopyrimidine deaminase / 5-amino-6-(5-phosphoribosylamino)uracil reductase: ribD, CTJ15_11180.
4. 5-Amino-6-(5'-phospho-D-ribitylamino)uracil <=> 5-Amino-6-(1-D-ribitylamino)uracil. Reaction R07280. No gene is listed for this step.
5. New starting compound: D-Ribulose 5-phosphate <=> L-3,4-Dihydroxybutan-2-one 4-phosphate. D-Ribulose 5-phosphate <=> L-3,4-Dihydroxybutan-2-one 4-phosphate + Formate (R07281, EC 4.1.99.12). Catalysed by 3,4-dihydroxy 2-butanone 4-phosphate synthase: ribB (CTJ15_06610); 3,4-dihydroxy 2-butanone 4-phosphate synthase / GTP cyclohydrolase II: ribB.
6. 5-Amino-6-(1-D-ribitylamino)uracil + L-3,4-Dihydroxybutan-2-one 4-phosphate <=> 6,7-Dimethyl-8-(D-ribityl)lumazine. 5-Amino-6-(1-D-ribitylamino)uracil + L-3,4-Dihydroxybutan-2-one 4-phosphate <=> 6,7-Dimethyl-8-(D-ribityl)lumazine + 2 H2O + Orthophosphate (R04457, EC 2.5.1.78). Catalysed by 6,7-dimethyl-8-ribityllumazine synthase: ribH (CTJ15_08630).
7. 6,7-Dimethyl-8-(D-ribityl)lumazine <=> Riboflavin. 2 6,7-Dimethyl-8-(D-ribityl)lumazine <=> Riboflavin + 5-Amino-6-(1-D-ribitylamino)uracil (R00066, EC 2.5.1.9). Catalysed by riboflavin synthase: CTJ15_08620.
8. Riboflavin <=> FMN. ATP + Riboflavin <=> ADP + FMN (R00549, EC 2.7.1.26). Catalysed by riboflavin kinase / FMN adenylyltransferase: CTJ15_05390.
9. FMN <=> FAD. ATP + FMN <=> Diphosphate + FAD (R00161, EC 2.7.7.2). Catalysed by riboflavin kinase / FMN adenylyltransferase: CTJ15_05390.

## Reaction sequence 63 (genes listed for only part of it)
1. L-Aspartate <=> 4-Phospho-L-aspartate. Reaction R00480 (CTJ15_09935), as in step 1 of reaction sequence 8.
2. 4-Phospho-L-aspartate <=> L-Aspartate 4-semialdehyde. Reaction R02291 (CTJ15_12040, CTJ15_14770), as in step 2 of reaction sequence 8.
3. L-Aspartate 4-semialdehyde <=> L-Homoserine. Reaction R01773 (CTJ15_10460), as in step 3 of reaction sequence 19. Alternatively: Reaction R01775 (CTJ15_10460), as in step 3 of reaction sequence 19.
4. L-Homoserine <=> O-Succinyl-L-homoserine. Succinyl-CoA + L-Homoserine <=> CoA + O-Succinyl-L-homoserine (R01777, EC 2.3.1.46). Catalysed by homoserine O-acetyltransferase/O-succinyltransferase: CTJ15_15310, CTJ15_17970, CTJ15_22845.
5. O-Succinyl-L-homoserine <=> L-Cystathionine. Reaction R03260. No gene is listed for this step.
6. From the product of step 3: L-Homoserine <=> O-Phospho-L-homoserine. Reaction R01771 (CTJ15_21450), as in step 4 of reaction sequence 19.
7. O-Phospho-L-homoserine <=> L-Cystathionine. Reaction R13363. No gene is listed for this step.
8. L-Cystathionine <=> L-Homocysteine. L-Cystathionine + H2O <=> L-Homocysteine + Ammonia + Pyruvate (R01286, EC 4.4.1.13). Catalysed by cysteine-S-conjugate beta-lyase: metC (CTJ15_06760).
9. L-Homocysteine <=> L-Methionine. 5-Methyltetrahydrofolate + L-Homocysteine <=> Tetrahydrofolate + L-Methionine (R00946, EC 2.1.1.13). Catalysed by 5-methyltetrahydrofolate--homocysteine methyltransferase: metH (CTJ15_13155).

## Reaction sequence 64 (genes listed for only part of it)
1. D-Glyceraldehyde 3-phosphate + Pyruvate <=> 1-Deoxy-D-xylulose 5-phosphate. Pyruvate + D-Glyceraldehyde 3-phosphate <=> 1-Deoxy-D-xylulose 5-phosphate + CO2 (R05636, EC 2.2.1.7). Catalysed by 1-deoxy-D-xylulose-5-phosphate synthase: CTJ15_10135.
2. 1-Deoxy-D-xylulose 5-phosphate <=> 2-C-Methyl-D-erythritol 4-phosphate. 2-C-Methyl-D-erythritol 4-phosphate + NADP+ <=> 1-Deoxy-D-xylulose 5-phosphate + NADPH + H+ (R05688, EC 1.1.1.267). Catalysed by 1-deoxy-D-xylulose-5-phosphate reductoisomerase: CTJ15_07040.
3. 2-C-Methyl-D-erythritol 4-phosphate <=> 4-(Cytidine 5'-diphospho)-2-C-methyl-D-erythritol. 2-C-Methyl-D-erythritol 4-phosphate + CTP <=> 4-(Cytidine 5'-diphospho)-2-C-methyl-D-erythritol + Diphosphate (R05633, EC 2.7.7.60). Catalysed by 2-C-methyl-D-erythritol 4-phosphate cytidylyltransferase / 2-C-methyl-D-erythritol 2,4-cyclodiphosphate synthase: CTJ15_09010.
4. 4-(Cytidine 5'-diphospho)-2-C-methyl-D-erythritol <=> 2-Phospho-4-(cytidine 5'-diphospho)-2-C-methyl-D-erythritol. 4-(Cytidine 5'-diphospho)-2-C-methyl-D-erythritol + ATP <=> 2-Phospho-4-(cytidine 5'-diphospho)-2-C-methyl-D-erythritol + ADP (R05634, EC 2.7.1.148). Catalysed by 4-diphosphocytidyl-2-C-methyl-D-erythritol kinase: CTJ15_21965.
5. 2-Phospho-4-(cytidine 5'-diphospho)-2-C-methyl-D-erythritol <=> 2-C-Methyl-D-erythritol 2,4-cyclodiphosphate. 2-Phospho-4-(cytidine 5'-diphospho)-2-C-methyl-D-erythritol <=> 2-C-Methyl-D-erythritol 2,4-cyclodiphosphate + CMP (R05637, EC 4.6.1.12). Catalysed by 2-C-methyl-D-erythritol 4-phosphate cytidylyltransferase / 2-C-methyl-D-erythritol 2,4-cyclodiphosphate synthase: CTJ15_09010.
6. 2-C-Methyl-D-erythritol 2,4-cyclodiphosphate <=> 1-Hydroxy-2-methyl-2-butenyl 4-diphosphate. 2-C-Methyl-D-erythritol 2,4-cyclodiphosphate + 2 Reduced ferredoxin <=> 1-Hydroxy-2-methyl-2-butenyl 4-diphosphate + H2O + 2 Oxidized ferredoxin (R08689, EC 1.17.7.1). Catalysed by (E)-4-hydroxy-3-methylbut-2-enyl-diphosphate synthase: CTJ15_09920. Alternatively: 1-Hydroxy-2-methyl-2-butenyl 4-diphosphate + H2O + Oxidized flavodoxin <=> 2-C-Methyl-D-erythritol 2,4-cyclodiphosphate + Reduced flavodoxin (R10859, EC 1.17.7.3). Catalysed by (E)-4-hydroxy-3-methylbut-2-enyl-diphosphate synthase: CTJ15_09920.
7. 1-Hydroxy-2-methyl-2-butenyl 4-diphosphate <=> Isopentenyl diphosphate. 1-Hydroxy-2-methyl-2-butenyl 4-diphosphate + 2 Reduced ferredoxin + 2 H+ <=> Isopentenyl diphosphate + 2 Oxidized ferredoxin + H2O (R05884, EC 1.17.7.4). Catalysed by 4-hydroxy-3-methylbut-2-en-1-yl diphosphate reductase: ispH (CTJ15_21455).
8. Isopentenyl diphosphate <=> Dimethylallyl diphosphate. Reaction R01123. No gene is listed for this step.

## Reaction sequence 65 (genes listed for only part of it)
1. Malonyl-[acyl-carrier protein] <=> Malonyl-[acp] methyl ester. Reaction R09543. No gene is listed for this step.
2. Malonyl-[acp] methyl ester <=> 3-Ketoglutaryl-[acp] methyl ester. Malonyl-[acp] methyl ester + Malonyl-[acyl-carrier protein] <=> 3-Ketoglutaryl-[acp] methyl ester + CO2 + Acyl-carrier protein (R10115, EC 2.3.1.179). Catalysed by 3-oxoacyl-[acyl-carrier-protein] synthase II: fabF, CTJ15_11665, CTJ15_11670.
3. 3-Ketoglutaryl-[acp] methyl ester <=> 3-Hydroxyglutaryl-[acp] methyl ester. 3-Ketoglutaryl-[acp] methyl ester + NADPH + H+ <=> 3-Hydroxyglutaryl-[acp] methyl ester + NADP+ (R10116, EC 1.1.1.100). Catalysed by 3-oxoacyl-[acyl-carrier protein] reductase: fabG, CTJ15_07385, CTJ15_12400, CTJ15_18045.
4. 3-Hydroxyglutaryl-[acp] methyl ester <=> Enoylglutaryl-[acp] methyl ester. 3-Hydroxyglutaryl-[acp] methyl ester <=> Enoylglutaryl-[acp] methyl ester + H2O (R10117, EC 4.2.1.59). Catalysed by 3-hydroxyacyl-[acyl-carrier-protein] dehydratase: fabZ, CTJ15_11660.
5. Enoylglutaryl-[acp] methyl ester <=> Glutaryl-[acp] methyl ester. Enoylglutaryl-[acp] methyl ester + NADPH + H+ <=> Glutaryl-[acp] methyl ester + NADP+ (R10118, EC 1.3.1.10). Catalysed by enoyl-[acyl-carrier protein] reductase I: CTJ15_10110, CTJ15_17885.
6. Glutaryl-[acp] methyl ester <=> 3-Ketopimeloyl-[acp] methyl ester. Glutaryl-[acp] methyl ester + Malonyl-[acyl-carrier protein] <=> 3-Ketopimeloyl-[acp] methyl ester + CO2 + Acyl-carrier protein (R10119, EC 2.3.1.179). Catalysed by 3-oxoacyl-[acyl-carrier-protein] synthase II: fabF, CTJ15_11665, CTJ15_11670.
7. 3-Ketopimeloyl-[acp] methyl ester <=> 3-Hydroxypimeloyl-[acp] methyl ester. 3-Ketopimeloyl-[acp] methyl ester + NADPH + H+ <=> 3-Hydroxypimeloyl-[acp] methyl ester + NADP+ (R10120, EC 1.1.1.100). Catalysed by 3-oxoacyl-[acyl-carrier protein] reductase: fabG, CTJ15_07385, CTJ15_12400, CTJ15_18045.
8. 3-Hydroxypimeloyl-[acp] methyl ester <=> Enoylpimeloyl-[acp] methyl ester. 3-Hydroxypimeloyl-[acp] methyl ester <=> Enoylpimeloyl-[acp] methyl ester + H2O (R10121, EC 4.2.1.59). Catalysed by 3-hydroxyacyl-[acyl-carrier-protein] dehydratase: fabZ, CTJ15_11660.
9. Enoylpimeloyl-[acp] methyl ester <=> Pimeloyl-[acyl-carrier protein] methyl ester. Enoylpimeloyl-[acp] methyl ester + NADPH + H+ <=> Pimeloyl-[acyl-carrier protein] methyl ester + NADP+ (R10122, EC 1.3.1.10). Catalysed by enoyl-[acyl-carrier protein] reductase I: CTJ15_10110, CTJ15_17885.
10. Pimeloyl-[acyl-carrier protein] methyl ester <=> Pimeloyl-[acyl-carrier protein]. Reaction R09725. No gene is listed for this step.

## Reaction sequence 66
1. Glycine <=> L-Serine. Reaction R00945 (glyA), as in step 1 of reaction sequence 33.

Name of this pathway: Metabolic pathways - Roseomonas sp. FDAARGOS_362
KEGG pathway ros01100
